Tyrosine, Tryptophan, and Phenylalanine Metabolism in Bacillus subtilis subsp. subtilis str. 168
Subsystem of SwH1_transposed_filled_constrained (YahyaFarooqi/AntiGEM), a genome-scale metabolic model of Bacillus subtilis subsp. subtilis str. 168. It holds 12 reactions and 13 genes.
The model file names no subsystems; reactions are grouped by the subsystem or pathway that their identifiers have in BiGG, VMH, KEGG or MetaCyc, so a group may be only a fragment of its pathway.

reaction | equation | compartment | EC | gene rule | PMID
DDPA: 3-deoxy-D-arabino-heptulosonate 7-phosphate synthetase | D-Erythrose 4-phosphate + H2O + Phosphoenolpyruvate => 2-Dehydro-3-deoxy-D-arabino-heptonate 7-phosphate + Phosphate | cytosol | 2.5.1.54 | aroX [BSU29750] | -
DHQS: 3-dehydroquinate synthase | 2-Dehydro-3-deoxy-D-arabino-heptonate 7-phosphate => 3-Dehydroquinate + Phosphate | cytosol | 4.2.3.4 | aroB [BSU22700] | -
DHQTi: 3-dehydroquinate dehydratase, irreversible | 3-Dehydroquinate => 3-Dehydroshikimate + H2O | cytosol | 4.2.1.10 | aroC [BSU23080] | -
SHK3Dr: Shikimate dehydrogenase | 3-Dehydroshikimate + H+ + Nicotinamide adenine dinucleotide phosphate - reduced => Nicotinamide adenine dinucleotide phosphate + Shikimate | cytosol | 1.1.1.25, 1.1.1.282 | aroE [BSU25660] | -
SHKK: Shikimate kinase | ATP + Shikimate => ADP + H+ + Shikimate 5-phosphate | cytosol | 2.7.1.71 | aroK [BSU03150] | -
PSCVT: 3-phosphoshikimate 1-carboxyvinyltransferase | Phosphoenolpyruvate + Shikimate 5-phosphate => 5-O-(1-Carboxyvinyl)-3-phosphoshikimate + Phosphate | cytosol | 2.5.1.19 | aroA [BSU22600] | -
CHORS: Chorismate synthase | 5-O-(1-Carboxyvinyl)-3-phosphoshikimate => Chorismate + Phosphate | cytosol | 4.2.3.5 | aroF [BSU22710] | -
CHORM: Chorismate mutase | Chorismate => Prephenate | cytosol | 5.4.99.5 | aroH [BSU22690] or thrR [BSU27910] or aroX [BSU29750] | -
PPND: Prephenate dehydrogenase | Nicotinamide adenine dinucleotide + Prephenate => 3-(4-Hydroxyphenyl)pyruvate + CO2 + Nicotinamide adenine dinucleotide - reduced | cytosol | 1.3.1.12 | tyrA [BSU22610] | -
TYRTA: Tyrosine transaminase | 3-(4-Hydroxyphenyl)pyruvate + L-Glutamate => 2-Oxoglutarate + L-Tyrosine | cytosol | 2.6.1.57, 2.6.1.5, 2.6.1.9, 2.6.1.1 | hisC [BSU22620] or hisH [BSU34890] | -
PPNDH: Prephenate dehydratase | H+ + Prephenate => CO2 + H2O + Phenylpyruvate | cytosol | 4.2.1.91, 4.2.1.51 | pheA [BSU27900] | -
PHETA1: Phenylalanine transaminase | L-Glutamate + Phenylpyruvate => 2-Oxoglutarate + L-Phenylalanine | cytosol | 2.6.1.57, 2.6.1.5, 2.6.1.9, 2.6.1.1 | hisC [BSU22620] or hisH [BSU34890] | -